Aminotransferases:Aromatic Pathway and More, A work in progress|Histidine Biosynthesis|Homogentisate pathway of aromatic compound degradation in an organism or community that the file does not name
Subsystem of MEint885Balanced (celawson87/reverseEcology), a genome-scale metabolic model of an organism or community that the file does not name. It holds 3 reactions and 1 gene.

1. L-Tyrosine:2-oxoglutarate aminotransferase, EC 2.6.1.1, 2.6.1.1, 2.6.1.9, 2.6.1.5, 2.6.1.57, 2.6.1.9
   L-Tyrosine + 2-Oxoglutarate ⇌ L-Glutamate + p-hydroxyphenylpyruvate  (cytoplasm)
   Genes: kb|g.236093.CDS.50 and unknown gene

2. 5-Amino-2-oxopentanoate:2-oxoglutarate aminotransferase, EC 2.6.1.9
   L-histidinol-phosphate + 2-Oxoglutarate ⇌ L-Glutamate + imidazole acetol-phosphate  (cytoplasm)
   Genes: kb|g.236093.CDS.50 and unknown gene

3. L-Phenylalanine:2-oxoglutarate aminotransferase, EC 2.6.1.1, 2.6.1.1, 2.6.1.9, 2.6.1.5, 2.6.1.57, 2.6.1.58, 2.6.1.9
   2-Oxoglutarate + L-Phenylalanine ⇌ L-Glutamate + Phenylpyruvate  (cytoplasm)
   Genes: kb|g.236093.CDS.50 and unknown gene